AGORA2 Bacteroides fragilis HMW 616: Vitamin B2 metabolism
Organism: Bacteroides fragilis HMW 616
14 reactions and 17 genes.

- D-ribulose 5-phosphate(2-) => 3,4-dihydroxy-2-butanone 4-phosphate + Formate + H+ in the cytosol. 3,4-Dihydroxy-2-butanone-4-phosphate synthase (EC 4.1.99.12), encoded by 1073388.3.4545_6.peg. MetaNetX MNXR26412.
- 4-(1-D-Ribitylamino)-5-aminouracil + 3,4-dihydroxy-2-butanone 4-phosphate => 6,7-Dimethyl-8-(1-D-ribityl)lumazine + 2 H2O + phosphate in the cytosol. riboflavin synthase (EC 2.5.1.9), encoded by 1073388.3.245_8.peg. MetaNetX MNXR82301.
- 2 6,7-Dimethyl-8-(1-D-ribityl)lumazine => 4-(1-D-Ribitylamino)-5-aminouracil + Riboflavin in the cytosol. riboflavin synthase (EC 2.5.1.9), encoded by 1073388.3.2211_10.peg. MetaNetX MNXR84099.
- ATP + Riboflavin => ADP + FMN + H+ in the cytosol. Riboflavin Kinase (EC 2.7.1.26), encoded by 1073388.3.3824_17_19.peg. KEGG R00549; MetaNetX MNXR103429.
- ATP + FMN + H+ => FAD + Diphosphate in the cytosol. FMN Adenylyltransferase (EC 2.7.7.2), encoded by 1073388.3.3824_17_19.peg. Rhea 17240; KEGG R00161; MetaNetX MNXR95501.
- FMN + H+ + NADH => Reduced FMN + NAD+ in the cytosol. FMN reductase (EC 1.5.1.29), encoded by WP_005807817.1 or WP_005777589.1. MetaNetX MNXR69003.
- 2,5-Diamino-6-(ribosylamino)-4-(3H)-pyrimidinone 5-phosphate + H2O + H+ => 5-Amino-6-(5-phosphoribosylamino)uracil + Ammonium in the cytosol. diaminohydroxyphosphoribosylaminopryrimidine deaminase (25drapp) (EC 3.5.4.26), encoded by 1073388.3.4479_2_5.peg.
- 5-Amino-6-(5-phosphoribosylamino)uracil + H+ + NADPH => 5-Amino-6-(5-phosphoribitylamino)uracil + NADP+ in the cytosol. 5-amino-6-(5-phosphoribosylamino)uracil reductase (EC 1.1.1.193), encoded by 1073388.3.4479_2_5.peg. MetaNetX MNXR745.
- 5-Amino-6-(5-phosphoribitylamino)uracil + H2O => 4-(1-D-Ribitylamino)-5-aminouracil + phosphate in the cytosol. pyrimidine phosphatase (EC 3.1.3.-), no gene assigned. MetaNetX MNXR4352.
- 4 Fe2+ + 4 H+ + O2 => 4 Fe3+ + 2 H2O in the cytosol. Ferroxidase (EC 1.16.3.1), encoded by HMPREF1205_RS19100. MetaNetX MNXR2250.
- GTP + 3 H2O => 2,5-Diamino-6-hydroxy-4-(5-phosphoribosylamino)-pyrimidine + Formate + 2 H+ + Diphosphate in the cytosol. GTP cyclohydrolase II (EC 3.5.4.25), encoded by 1073388.3.4545_6.peg. MetaNetX MNXR2835.
- 2,5-Diamino-6-hydroxy-4-(5-phosphoribosylamino)-pyrimidine + H2O + H+ => 5-Amino-6-(5-phosphoribosylamino)uracil + Ammonium in the cytosol. diaminohydroxyphosphoribosylaminopyrimidine deaminase (EC 3.5.4.26), encoded by HMPREF1205_RS01610 and HMPREF1205_RS01610. MetaNetX MNXR82287.
- ATP + GTP => AMP + Guanosine 3-diphosphate 5-triphosphate + H+ in the cytosol. GTP diphosphokinase (EC 2.7.6.5), encoded by HMPREF1205_RS14540 or HMPREF1205_RS21465 or WP_005818331.1. MetaNetX MNXR69192.
- H2O + NMN => phosphate + N-Ribosylnicotinamide in the cytosol. 5-Nucleotidase (dTMP) (EC 3.1.3.35, 3.1.3.5, 3.1.3.89), encoded by HMPREF1205_RS11525 or HMPREF1205_RS16305 or HMPREF1205_RS01420 or WP_005778826.1 or HMPREF1205_RS01425. MetaNetX MNXR15016.